Path2Models BMID000000142746: Purine metabolism
Organism: Pseudomonas aeruginosa DK2
94 reactions and 74 genes.
The model assigns no subsystems; reactions are grouped by the KEGG pathway of their KEGG reaction, so a group may be only a fragment of its pathway. Arrows are two-way because the pipeline did not curate directions.

reaction | equation | compartment | EC | gene rule | PMID
ATP:pyruvate 2-O-phosphotransferase | pyruvate + ATP <-> H(+) + ADP + phosphoenolpyruvate | intracellular | 2.7.1.40 | PADK2_18230 or PADK2_22560 or PADK2_05290 or PADK2_16830 | -
GTP:pyruvate 2-O-phosphotransferase | H(+) + pyruvate + GTP <-> H(+) + GDP(2-) + phosphoenolpyruvate | intracellular | 2.7.1.40 | PADK2_18230 or PADK2_22560 or PADK2_05290 | -
2'-Deoxyguanosine 5'-diphosphate:oxidized-thioredoxin 2'-oxidoreductase | thioredoxin + GDP(2-) <-> thioredoxin disulfide + H2O + dGDP | intracellular | 1.17.4.1 | PADK2_19865 or PADK2_19870 or PADK2_29225 | -
ATP:dGMP phosphotransferase | dGDP + ADP <-> ATP + dGMP(2-) | intracellular | 2.7.4.12, 2.7.4.8 | PADK2_28415 | -
2'-Deoxyguanosine 5'-monophosphate phosphohydrolase | H2O + dGMP(2-) <-> 2'-deoxyguanosine + phosphate | intracellular | 3.1.3.2, 3.1.3.31, 3.1.3.5, 3.1.3.6, 3.6.1.11 | PADK2_06215 | -
dGTP triphosphohydrolase | H2O + dGTP(3-) <-> H(+) + triphosphate(4-) + 2'-deoxyguanosine | intracellular | 3.1.5.1 | PADK2_09130 or PADK2_20050 | -
ATP:deoxyguanosine 5'-phosphotransferase | H(+) + dGMP(2-) + ADP <-> ATP + 2'-deoxyguanosine | intracellular | 2.7.1.113, 2.7.1.74 | PADK2_06215 | -
2'-Deoxyguanosine 5'-triphosphate diphosphohydrolase | H2O + dGTP(3-) <-> H(+) + diphosphate(3-) + dGMP(2-) | intracellular | 3.5.4.25, 3.6.1.-, 3.6.1.19, 3.6.1.23, 3.6.1.55, 3.6.1.56 | PADK2_01945 | -
5-phosphoribosylamine:diphosphate phospho-alpha-D-ribosyltransferase (glutamate-amidating) | H2O + L-glutamine zwitterion + 5-phosphoribosyl diphosphate <-> diphosphate(3-) + 5-phosphonato-D-ribosylaminium(1-) + L-glutamate | intracellular | 2.4.2.14 | PADK2_08795 | -
Xanthosine-5'-phosphate:L-glutamine amido-ligase (AMP-forming) | H2O + 5'-xanthylate(2-) + ATP + L-glutamine zwitterion <-> 2 H(+) + diphosphate(3-) + GMP(3-) + AMP + L-glutamate | intracellular | 6.3.4.1, 6.3.5.2 | PADK2_05485 | -
5'-Phosphoribosylformylglycinamide:L-glutamine amido-ligase (ADP-forming) | H2O + ATP + L-glutamine zwitterion + N(2)-formyl-N(1)-(5-phospho-D-ribosyl)glycinamide(2-) <-> H(+) + 2-(Formamido)-N1-(5-prime-phosphoribosyl)acetamidine + ADP + L-glutamate + phosphate | intracellular | 6.3.5.3 | PADK2_05520 | -
2-(Formamido)-N1-(5-phosphoribosyl)acetamidine cyclo-ligase (ADP-forming) | H(+) + ATP + 2-(Formamido)-N1-(5-prime-phosphoribosyl)acetamidine <-> H(+) + 5-amino-1-(5-phosphonato-D-ribosyl)imidazol-3-ium + ADP + phosphate | intracellular | 6.3.3.1 | PADK2_20970 | -
5-amino-1-(5-phospho-D-ribosyl)imidazole:carbon-dioxide ligase (ADP-forming) | 2 H(+) + 5-carboxylatoamino-1-(5-O-phosphonato-D-ribosyl)imidazole(3-) + ADP + phosphate <-> ATP + 5-amino-1-(5-phosphonato-D-ribosyl)imidazol-3-ium + bicarbonate | intracellular | 6.3.4.18 | PADK2_28860 | -
Xanthosine-5'-phosphate:ammonia ligase (AMP-forming) | 2 H(+) + diphosphate(3-) + GMP(3-) + AMP <-> NH4(+) + 5'-xanthylate(2-) + ATP | intracellular | 6.3.4.1, 6.3.5.2 | PADK2_05485 | -
Ureidoglycine aminohydrolase | H2O + (S)-2-ureidoglycine <-> NH4(+) + (-)-ureidoglycolate | intracellular | 3.5.3.-, 3.5.3.9 | PADK2_19970 | -
Deoxyadenosine aminohydrolase | H(+) + H2O + 2'-deoxyadenosine <-> NH4(+) + 2'-deoxyinosine | intracellular | 3.5.4.17, 3.5.4.4 | PADK2_00750 or PADK2_28025 | -
Adenosine aminohydrolase | H(+) + H2O + adenosine <-> NH4(+) + inosine | intracellular | 3.5.4.4 | PADK2_00750 or PADK2_28025 | -
Inosine 5'-monophosphate phosphohydrolase | inosine + phosphate <-> IMP(2-) + H2O | intracellular | 3.1.3.1, 3.1.3.31, 3.1.3.5 | PADK2_06215 | -
IMP:L-aspartate ligase (GDP-forming) | H(+) + IMP(2-) + L-aspartate(1-) + GTP <-> 2 H(+) + GDP(2-) + N(6)-(1,2-dicarboxylatoethyl)-AMP(4-) + phosphate | intracellular | 6.3.4.4 | PADK2_26180 | -
N6-(1,2-dicarboxyethyl)AMP AMP-lyase (fumarate-forming) | AMP + fumarate(2-) <-> N(6)-(1,2-dicarboxylatoethyl)-AMP(4-) | intracellular | 4.3.2.2 | PADK2_06780 or PADK2_06785 or PADK2_11515 | -
ATP:GMP phosphotransferase | H(+) + GMP(3-) + ATP <-> GDP(2-) + ADP | intracellular | 2.7.4.8 | PADK2_28415 | -
guanosine-3',5'-bis(diphosphate) 3'-diphosphohydrolase | H(+) + guanosine 3',5'-bis(diphosphate) + H2O <-> diphosphate(3-) + GDP(2-) | intracellular | 3.1.7.2 | PADK2_28425 | -
polyribonucleotide:phosphate guanylyltransferase | A 3'-phosphopolynucleotide + phosphate <-> GDP(2-) + A 3'-phosphopolynucleotide | intracellular | 2.7.7.8 | PADK2_25170 | -
polyribonucleotide:phosphate adenylyltransferase | A 3'-phosphopolynucleotide + phosphate <-> A 3'-phosphopolynucleotide + ADP | intracellular | 2.7.7.8 | PADK2_25170 | -
ATP:polynucleotide adenylyltransferase | ATP + A 3'-phosphopolynucleotide <-> diphosphate(3-) + A 3'-phosphopolynucleotide | intracellular | 2.7.7.19, 2.7.7.48, 2.7.7.6 | PADK2_03320 or PADK2_03325 or PADK2_03480 or PADK2_28420 | -
GTP:RNA guanylyltransferase (DNA-directed) | A 3'-phosphopolynucleotide + GTP <-> diphosphate(3-) + A 3'-phosphopolynucleotide | intracellular | 2.7.7.48, 2.7.7.6 | PADK2_03320 or PADK2_03325 or PADK2_03480 or PADK2_28420 | -
ATP diphosphate-lyase (cyclizing; 3',5'-cyclic-AMP-forming) | ATP <-> diphosphate(3-) + 3',5'-cyclic AMP(1-) | intracellular | 4.6.1.1 | PADK2_27890 | -
Deoxyadenosine 5'-triphosphate:DNA deoxynucleotidyltransferase (DNA-directed) | diphosphate(3-) + DNA <-> dATP + DNA | intracellular | 2.7.7.7 | PADK2_00010 or PADK2_04375 or PADK2_05160 or PADK2_06140 or PADK2_08165 or PADK2_09550 or PADK2_16585 or PADK2_29205 | -
2'-Deoxyadenosine 5'-triphosphate:oxydized-thioredoxin 2'-oxidoreductase | thioredoxin + ATP <-> thioredoxin disulfide + H2O + dATP | intracellular | 1.17.4.2 | PADK2_16035 | -
ATP:dADP phosphotransferase | ATP + dADP <-> dATP + ADP | intracellular | 2.7.4.6 | PADK2_05290 or PADK2_18230 or PADK2_22560 | -
dATP:pyruvate 2-O-phosphotransferase | pyruvate + dATP <-> H(+) + dADP + phosphoenolpyruvate | intracellular | 2.7.1.40 | PADK2_18230 or PADK2_22560 or PADK2_05290 | -
2'-Deoxyadenosine 5'-diphosphate:oxidized-thioredoxin 2'-oxidoreductase | thioredoxin + ADP <-> thioredoxin disulfide + H2O + dADP | intracellular | 1.17.4.1 | PADK2_19865 or PADK2_19870 or PADK2_29225 | -
ATP:dAMP phosphotransferase | dADP + ADP <-> ATP + dAMP | intracellular | 2.7.4.11, 2.7.4.3 | PADK2_05910 | -
2'-Deoxyadenosine 5'-monophosphate phosphohydrolase | H2O + dAMP <-> 2'-deoxyadenosine + phosphate | intracellular | 3.1.3.5 | PADK2_06215 | -
ATP:deoxyadenosine 5'-phosphotransferase | H(+) + dAMP + ADP <-> ATP + 2'-deoxyadenosine | intracellular | 2.7.1.74, 2.7.1.76 | PADK2_06215 | -
2'-Deoxyguanosine 5'-triphosphate:oxydized-thioredoxin 2'-oxidoreductase | thioredoxin + GTP <-> thioredoxin disulfide + H2O + dGTP(3-) | intracellular | 1.17.4.2 | PADK2_16035 | -
ATP:dGDP phosphotransferase | H(+) + ATP + dGDP <-> dGTP(3-) + ADP | intracellular | 2.7.4.6 | PADK2_05290 or PADK2_18230 or PADK2_22560 | -
Deoxyguanosine 5'-triphosphate:DNA deoxynucleotidyltransferase (DNA-directed) | diphosphate(3-) + DNA <-> dGTP(3-) + DNA | intracellular | 2.7.7.7 | PADK2_00010 or PADK2_04375 or PADK2_05160 or PADK2_06140 or PADK2_08165 or PADK2_09550 or PADK2_16585 or PADK2_29205 | -
dGTP:pyruvate 2-O-phosphotransferase | pyruvate + dGTP(3-) <-> H(+) + dGDP + phosphoenolpyruvate | intracellular | 2.7.1.40 | PADK2_18230 or PADK2_22560 or PADK2_05290 | -
AMP:diphosphate phospho-D-ribosyltransferase | adenine + 5-phosphoribosyl diphosphate <-> diphosphate(3-) + AMP | intracellular | 2.4.2.7, 2.4.2.8 | PADK2_18005 | -
IMP:diphosphate phospho-D-ribosyltransferase | hypoxanthine + 5-phosphoribosyl diphosphate <-> diphosphate(3-) + IMP(2-) | intracellular | 2.4.2.8 | PADK2_24680 | -
IMP:NAD+ oxidoreductase | H(+) + NADH(2-) + 5'-xanthylate(2-) <-> IMP(2-) + H2O + NAD(+) | intracellular | 1.1.1.205 | PADK2_05480 | -
Inosine 5'-triphosphate pyrophosphohydrolase | H2O + ITP(3-) <-> H(+) + diphosphate(3-) + IMP(2-) | intracellular | 3.6.1.-, 3.6.1.19, 3.6.1.8 | PADK2_21030 or PADK2_01945 | -
IMP 1,2-hydrolase (decyclizing) | IMP(2-) + H2O <-> 5-formamido-1-(5-phospho-D-ribosyl)imidazole-4-carboxamide(2-) | intracellular | 2.1.2.3, 3.5.4.10 | PADK2_25755 | -
10-Formyltetrahydrofolate:5'-phosphoribosyl-5-amino-4-imidazolecarboxamide formyltransferase | 10-formyltetrahydrofolate(2-) + 5-amino-1-(5-phospho-D-ribosyl)imidazole-4-carboxamide(2-) <-> 5-formamido-1-(5-phospho-D-ribosyl)imidazole-4-carboxamide(2-) + (6S)-5,6,7,8-tetrahydrofolate | intracellular | 2.1.2.3 | PADK2_25755 or PADK2_05580 or PADK2_20975 | -
5-formaminoimidazole-4-carboxamide-1-beta-D-ribofuranosyl 5'-monophosphate synthetase | ATP + 5-amino-1-(5-phospho-D-ribosyl)imidazole-4-carboxamide(2-) + formate <-> 5-formamido-1-(5-phospho-D-ribosyl)imidazole-4-carboxamide(2-) + ADP + phosphate | intracellular | 6.3.4.- | PADK2_25755 | -
10-Formyltetrahydrofolate:5'-phosphoribosylglycinamide formyltransferase | H(+) + N(2)-formyl-N(1)-(5-phospho-D-ribosyl)glycinamide(2-) + (6S)-5,6,7,8-tetrahydrofolate <-> 10-formyltetrahydrofolate(2-) + N(1)-(5-phospho-D-ribosyl)glycinamide(1-) | intracellular | 2.1.2.2 | PADK2_05580 or PADK2_20975 or PADK2_25755 | -
5-Phospho-D-ribosylamine:glycine ligase (ADP-forming) | H(+) + N(1)-(5-phospho-D-ribosyl)glycinamide(1-) + ADP + phosphate <-> glycine + ATP + 5-phosphonato-D-ribosylaminium(1-) | intracellular | 6.3.4.13 | PADK2_25760 | -
5'-Inosinate phosphoribohydrolase | hypoxanthine + D-ribose 5-phosphate <-> IMP(2-) + H2O | intracellular | 3.2.2.12 | PADK2_24680 | -
XMP:pyrophosphate phosphoribosyltransferase | 9H-xanthine + 5-phosphoribosyl diphosphate <-> diphosphate(3-) + 5'-xanthylate(2-) | intracellular | 2.4.2.22, 2.4.2.8 | PADK2_24680 or PADK2_28225 | -
GMP:diphosphate 5-phospho-alpha-D-ribosyltransferase | guanine + 5-phosphoribosyl diphosphate <-> diphosphate(3-) + GMP(3-) | intracellular | 2.4.2.22, 2.4.2.7, 2.4.2.8 | PADK2_24680 or PADK2_28225 or PADK2_18005 | -
Guanosine 5'-monophosphate phosphohydrolase | guanosine + phosphate <-> GMP(3-) + H2O | intracellular | 3.1.3.1, 3.1.3.2, 3.1.3.25, 3.1.3.31, 3.1.3.5, 3.1.3.6, 3.6.1.11 | PADK2_06215 | -
GTP diphosphohydrolase (diphosphate-forming) | H2O + GTP <-> H(+) + diphosphate(3-) + GMP(3-) | intracellular | 3.5.4.25, 3.6.1.19, 3.6.1.55, 3.6.1.8, 3.6.1.9 | PADK2_21030 or PADK2_01945 | -
ATP:sulfate adenylyltransferase | H(+) + ATP + sulfate <-> diphosphate(3-) + adenosine 5'-phosphosulfate | intracellular | 2.7.7.4 | PADK2_23140 or PADK2_23145 | -
ATP:adenylylsulfate 3'-phosphotransferase | H(+) + 3'-phosphoadenosine-5'-phosphosulfate + ADP <-> adenosine 5'-phosphosulfate + ATP | intracellular | 2.7.1.25 | PADK2_23140 or PADK2_27385 | -
XTP pyrophosphohydrolase | H(+) + diphosphate(3-) + 5'-xanthylate(2-) <-> XTP(3-) + H2O | intracellular | 3.6.1.-, 3.6.1.19 | PADK2_01945 | -
ATP diphosphohydrolase (diphosphate-forming) | H2O + ATP <-> H(+) + diphosphate(3-) + AMP | intracellular | 3.6.1.8, 6.5.1.1, 6.5.1.3 | PADK2_21030 | -
2'-Deoxyinosine-5'-triphosphate pyrophosphohydrolase | dITP + H2O <-> H(+) + diphosphate(3-) + dIMP | intracellular | 3.6.1.-, 3.6.1.19 | PADK2_01945 | -
GTP diphosphate-lyase (cyclizing; 3',5'-cyclic-GMP-forming) | diphosphate(3-) + 3',5'-cyclic GMP(1-) <-> GTP | intracellular | 4.6.1.1, 4.6.1.2 | PADK2_27890 | -
1-(5'-Phosphoribosyl)-5-amino-4-imidazolecarboxamide:pyrophosphate phosphoribosyltransferase | 5-phosphoribosyl diphosphate + 5-amino-4-imidazolecarboxyamide <-> diphosphate(3-) + 5-amino-1-(5-phospho-D-ribosyl)imidazole-4-carboxamide(2-) | intracellular | 2.4.2.7 | PADK2_18005 | -
1-(5'-Phosphoribosyl)-5-amino-4-(N-succinocarboxamide)-imidazole AMP-lyase | (2S)-2-[5-amino-1-(5-O-phosphonato-beta-D-ribosyl)imidazole-4-carboxamido]succinate <-> 5-amino-1-(5-phospho-D-ribosyl)imidazole-4-carboxamide(2-) + fumarate(2-) | intracellular | 4.3.2.2 | PADK2_06780 or PADK2_06785 or PADK2_11515 | -
Xanthosine 5'-phosphate phosphohydrolase | H2O + 5'-xanthylate(2-) <-> xanthosine + phosphate | intracellular | 3.1.3.5 | PADK2_06215 | -
Xanthosine ribohydrolase | H2O + xanthosine <-> 9H-xanthine + beta-D-ribose | intracellular | 3.2.2.1 | PADK2_00725 | -
Adenosine ribohydrolase | H2O + adenosine <-> adenine + beta-D-ribose | intracellular | 3.2.2.1, 3.2.2.7, 3.2.2.8 | PADK2_00725 | -
Inosine ribohydrolase | H2O + inosine <-> hypoxanthine + beta-D-ribose | intracellular | 3.2.2.1, 3.2.2.2, 3.2.2.8 | PADK2_00725 | -
Guanosine ribohydrolase | H2O + guanosine <-> guanine + beta-D-ribose | intracellular | 3.2.2.1, 3.2.2.2, 3.2.2.8 | PADK2_00725 | -
Guanine aminohydrolase | H(+) + H2O + guanine <-> NH4(+) + 9H-xanthine | intracellular | 3.5.4.3 | PADK2_00685 or PADK2_18115 | -
Urea amidohydrolase | 2 H(+) + urea + H2O <-> CO(2) + 2 NH4(+) | intracellular | 3.5.1.5 | PADK2_25815 or PADK2_25825 or PADK2_25830 | -
(S)-ureidoglycolate amidohydrolase (decarboxylating) | 2 H(+) + H2O + (-)-ureidoglycolate <-> CO(2) + 2 NH4(+) + glyoxylate | intracellular | 3.5.3.19 | PADK2_18150 | -
ATP:carbamate phosphotransferase | 2 H(+) + carbamoyl phosphate(2-) + ADP <-> CO(2) + NH4(+) + ATP | intracellular | 2.7.2.2 | PADK2_27370 | -
hypoxanthine:NAD+ oxidoreductase | H2O + hypoxanthine + NAD(+) <-> H(+) + NADH(2-) + 9H-xanthine | intracellular | 1.1.1.204, 1.17.1.4 | PADK2_18105 | -
xanthine:NAD+ oxidoreductase | H(+) + NADH(2-) + 7,9-dihydro-1H-purine-2,6,8(3H)-trione <-> 9H-xanthine + H2O + NAD(+) | intracellular | 1.1.1.204, 1.17.1.4 | PADK2_18105 | -
Hypoxanthine:oxygen oxidoreductase | H2O + hypoxanthine + dioxygen <-> 9H-xanthine + hydrogen peroxide | intracellular | 1.17.1.4, 1.17.3.2, 1.2.3.11 | PADK2_18105 | -
Xanthine:oxygen oxidoreductase | hydrogen peroxide + 7,9-dihydro-1H-purine-2,6,8(3H)-trione <-> 9H-xanthine + H2O + dioxygen | intracellular | 1.17.3.2 | PADK2_18105 | -
AMP phosphoribohydrolase | adenine + D-ribose 5-phosphate <-> AMP + H2O | intracellular | 3.2.2.4 | PADK2_04470 | -
Adenosine:phosphate alpha-D-ribosyltransferase | adenosine + phosphate <-> adenine + alpha-D-ribose 1-phosphate(2-) | intracellular | 2.4.2.1, 2.4.2.28 | PADK2_00725 | -
D-Ribose 1,5-phosphomutase | alpha-D-ribose 1-phosphate(2-) <-> D-ribose 5-phosphate | intracellular | 5.4.2.2, 5.4.2.7 | PADK2_28345 | -
ATP:D-ribose-5-phosphate diphosphotransferase | H(+) + AMP + 5-phosphoribosyl diphosphate <-> ATP + D-ribose 5-phosphate | intracellular | 2.7.6.1 | PADK2_24805 | -
ADP-ribose ribophosphohydrolase | H2O + ADP-D-ribose <-> 2 H(+) + AMP + D-ribose 5-phosphate | intracellular | 3.6.1.-, 3.6.1.13, 3.6.1.21, 3.6.1.53 | PADK2_26345 or PADK2_27390 | -
ATP:GDP phosphotransferase | H(+) + GTP + ADP <-> ATP + GDP(2-) | intracellular | 2.7.4.6, 2.7.4.8 | PADK2_05290 or PADK2_18230 or PADK2_22560 | -
Allantoate amidinohydrolase | H2O + allantoate <-> urea + (-)-ureidoglycolate | intracellular | 3.5.3.4 | PADK2_18145 | -
1-(5-Phosphoribosyl)-5-amino-4-carboxyimidazole:L-aspartate ligase (ADP-forming) | H(+) + (2S)-2-[5-amino-1-(5-O-phosphonato-beta-D-ribosyl)imidazole-4-carboxamido]succinate + ADP + phosphate <-> ATP + L-aspartate(1-) + 5-amino-1-(5-phosphonato-D-ribosyl)imidazole-4-carboxylate | intracellular | 6.3.2.6 | PADK2_20675 | -
5-carboxyamino-1-(5-phospho-D-ribosyl)imidazole carboxymutase | 5-amino-1-(5-phosphonato-D-ribosyl)imidazole-4-carboxylate <-> 5-carboxylatoamino-1-(5-O-phosphonato-D-ribosyl)imidazole(3-) | intracellular | 5.4.99.18 | PADK2_28865 | -
ATP:ADP phosphatransferase | ATP + ADP <-> ATP + ADP | intracellular | 2.4.2.12, 2.7.4.6, 3.6.4.10 | PADK2_05290 or PADK2_18230 or PADK2_22560 | -
ATP:AMP phosphotransferase | AMP + ATP <-> 2 ADP | intracellular | 2.7.4.3 | PADK2_05910 | -
ATP:IDP phosphotransferase | H(+) + ATP + IDP <-> ITP(3-) + ADP | intracellular | 2.7.4.6 | PADK2_05290 | -
5-hydroxyisourate amidohydrolase | H(+) + 5-hydroxy-2-oxo-4-ureido-2,5-dihydro-1H-imidazole-5-carboxylate <-> 5-hydroxyisouric acid + H2O | intracellular | 3.5.2.17 | PADK2_18130 | -
guanosine 3'-diphosphate 5'-triphosphate 5'-phosphohydrolase | 2 H(+) + guanosine 3',5'-bis(diphosphate) + phosphate <-> H(+) + guanosine 3'-diphosphate 5'-triphosphate + H2O | intracellular | 3.6.1.11, 3.6.1.40 | PADK2_27730 | -
ATP:GTP 3'-diphosphotransferase | H(+) + AMP + guanosine 3'-diphosphate 5'-triphosphate <-> ATP + GTP | intracellular | 2.7.6.5 | PADK2_21035 | -
P1,P4-bis(5'-adenosyl)-tetraphosphate nucleotidebisphosphohydrolase | 2 H(+) + 2 ADP <-> P(1),P(4)-bis(5'-adenosyl) tetraphosphate(4-) + H2O | intracellular | 3.6.1.41 | PADK2_02975 | -
ATP phosphohydrolase | H2O + ATP <-> H(+) + ADP + phosphate | intracellular | 3.6.3.6 | PADK2_21030 | -
ATP:dIDP phosphotransferase | dIDP + ATP <-> dITP + ADP | intracellular | 2.7.4.6 | PADK2_05290 | -
ATP:adenosine 5'-phosphotransferase | H(+) + AMP + ADP <-> adenosine + ATP | intracellular | 2.7.1.20, 2.7.1.74 | PADK2_06215 | -
Adenosine 5'-monophosphate phosphohydrolase | adenosine + phosphate <-> AMP + H2O | intracellular | 3.1.3.1, 3.1.3.2, 3.1.3.31, 3.1.3.5, 3.1.3.6, 3.6.1.11, 3.6.1.5, 3.6.1.9 | PADK2_06215 | -

Genes: PADK2_18230, PADK2_22560, PADK2_05290, PADK2_16830, PADK2_24805, PADK2_28345, PADK2_19865, PADK2_19870, PADK2_29225, PADK2_19970, PADK2_08795, PADK2_25760, PADK2_05580, PADK2_20975, PADK2_25755, PADK2_20970, PADK2_06780, PADK2_06785, PADK2_11515, PADK2_20675, PADK2_25170, PADK2_27890, PADK2_03320, PADK2_03325, PADK2_03480, PADK2_28420, PADK2_16035, PADK2_00010, PADK2_04375, PADK2_05160, PADK2_06140, PADK2_08165, PADK2_09550, PADK2_16585, PADK2_29205, PADK2_05910, PADK2_26180, PADK2_06215, PADK2_18005, PADK2_00750, PADK2_28025, PADK2_04470, PADK2_00725, PADK2_05480, PADK2_05485, PADK2_24680, PADK2_28225, PADK2_28415, PADK2_00685, PADK2_18115, PADK2_18145, PADK2_25815, PADK2_25825, PADK2_25830, PADK2_18150, PADK2_18130, PADK2_28425, PADK2_27730, PADK2_21035, PADK2_02975, PADK2_23140, PADK2_23145, PADK2_27385, PADK2_18105, PADK2_05520, PADK2_21030, PADK2_01945, PADK2_09130, PADK2_20050, PADK2_26345, PADK2_27390, PADK2_27370, PADK2_28860, PADK2_28865